# Biosynthesis of secondary metabolites - Desulfovibrio falkowii
KEGG pathway dfk01110
Organism: Desulfovibrio falkowii (Prokaryotes > Bacteria > Thermodesulfobacteriota > Desulfovibrio)
Derived from the reference map by orthology, which does not show that the pathway is active here.
Only part of this genome's gene assignments is listed here.
Class: Pathway map

[Lysine biosynthesis, DAP aminotransferase pathway, aspartate => lysine (module M00527, complete in this genome)]
(1) L-Aspartate <=> 4-Phospho-L-aspartate. Reaction R00480.
(2) 4-Phospho-L-aspartate <=> L-Aspartate 4-semialdehyde. Reaction R02291.
(3) L-Aspartate 4-semialdehyde <=> (2S,4S)-4-Hydroxy-2,3,4,5-tetrahydrodipicolinate. L-Aspartate 4-semialdehyde + Pyruvate <=> (2S,4S)-4-Hydroxy-2,3,4,5-tetrahydrodipicolinate + H2O (R10147, EC 4.3.3.7). Catalysed by 4-hydroxy-tetrahydrodipicolinate synthase: ACF3NB_01770.
(4) (2S,4S)-4-Hydroxy-2,3,4,5-tetrahydrodipicolinate <=> 2,3,4,5-Tetrahydrodipicolinate. 2,3,4,5-Tetrahydrodipicolinate + NAD+ + H2O <=> (2S,4S)-4-Hydroxy-2,3,4,5-tetrahydrodipicolinate + NADH + H+ (R04198, EC 1.17.1.8). Catalysed by 4-hydroxy-tetrahydrodipicolinate reductase: dapB (ACF3NB_03285). Alternatively: 2,3,4,5-Tetrahydrodipicolinate + NADP+ + H2O <=> (2S,4S)-4-Hydroxy-2,3,4,5-tetrahydrodipicolinate + NADPH + H+ (R04199, EC 1.17.1.8). Catalysed by 4-hydroxy-tetrahydrodipicolinate reductase: dapB.
(5) 2,3,4,5-Tetrahydrodipicolinate <=> LL-2,6-Diaminoheptanedioate. Reaction R07613.
(6) LL-2,6-Diaminoheptanedioate <=> meso-2,6-Diaminoheptanedioate (R02735, EC 5.1.1.7). Catalysed by diaminopimelate epimerase: dapF (ACF3NB_05045).
(7) meso-2,6-Diaminoheptanedioate <=> L-Lysine. Reaction R00451.

[Cysteine biosynthesis, serine => cysteine (module M00021, complete in this genome)]
(1) L-Serine <=> O-Acetyl-L-serine. L-Serine + Acetyl-CoA <=> O-Acetyl-L-serine + CoA (R00586, EC 2.3.1.30). Catalysed by serine O-acetyltransferase: epsC (ACF3NB_10105).
(2) O-Acetyl-L-serine + Hydrogen sulfide <=> L-Cysteine. O-Acetyl-L-serine + Hydrogen sulfide <=> L-Cysteine + Acetate (R00897, EC 2.5.1.47). Catalysed by cysteine synthase: cysK (ACF3NB_10490).

[Heme biosynthesis, archaea, siroheme => heme (module M00847, complete in this genome)]
(1) Siroheme <=> 12,18-Didecarboxysiroheme. Reaction R12000.
(2) 12,18-Didecarboxysiroheme <=> Fe-coproporphyrin III (R12001). Catalysed by Fe-coproporphyrin III synthase: ahbC (ACF3NB_09755).
(3) Fe-coproporphyrin III <=> Heme. Fe-coproporphyrin III + 2 S-Adenosyl-L-methionine <=> Heme + 2 CO2 + 2 5'-Deoxyadenosine + 2 L-Methionine (R12002, EC 1.3.98.6). Catalysed by AdoMet-dependent heme synthase: ahbD (ACF3NB_09765).

[Heme biosynthesis, plants and bacteria, glutamate => heme (module M00121, partly present)]
(1) L-Glutamate <=> L-Glutamyl-tRNA(Glu). tRNA(Glu) + L-Glutamate + ATP <=> L-Glutamyl-tRNA(Glu) + Diphosphate + AMP (R05578, EC 6.1.1.17). Catalysed by glutamyl-tRNA synthetase: gluQRS (ACF3NB_01315), gltX (ACF3NB_10280).
(2) L-Glutamyl-tRNA(Glu) <=> (S)-4-Amino-5-oxopentanoate. L-Glutamyl-tRNA(Glu) + NADPH + H+ <=> (S)-4-Amino-5-oxopentanoate + tRNA(Glu) + NADP+ (R04109, EC 1.2.1.70). Catalysed by glutamyl-tRNA reductase: hemA (ACF3NB_06015).
(3) (S)-4-Amino-5-oxopentanoate <=> 5-Aminolevulinate. Reaction R02272.
(4) 5-Aminolevulinate <=> Porphobilinogen. 2 5-Aminolevulinate <=> Porphobilinogen + 2 H2O (R00036, EC 4.2.1.24). Catalysed by porphobilinogen synthase: hemB (ACF3NB_09760).
(5) Porphobilinogen <=> Hydroxymethylbilane. 4 Porphobilinogen + H2O <=> Hydroxymethylbilane + 4 Ammonia (R00084, EC 2.5.1.61). Catalysed by hydroxymethylbilane synthase: hemC (ACF3NB_04075).
(6) Hydroxymethylbilane <=> Uroporphyrinogen III. Hydroxymethylbilane <=> Uroporphyrinogen III + H2O (R03165, EC 4.2.1.75). Catalysed by uroporphyrinogen III methyltransferase / synthase: cobA (ACF3NB_12015).
(7) Uroporphyrinogen III <=> Coproporphyrinogen III. Reaction R03197.
(8) Coproporphyrinogen III <=> Protoporphyrinogen IX. Reaction R03220 or R06895.
(9) Protoporphyrinogen IX => Protoporphyrin. Reaction R03222 or R09489 or R12605.
(10) Protoporphyrin <=> Heme. Reaction R00310.

[C5 isoprenoid biosynthesis, non-mevalonate pathway (module M00096, partly present)]
(1) D-Glyceraldehyde 3-phosphate + Pyruvate <=> 1-Deoxy-D-xylulose 5-phosphate. Reaction R05636.
(2) 1-Deoxy-D-xylulose 5-phosphate <=> 2-C-Methyl-D-erythritol 4-phosphate. 2-C-Methyl-D-erythritol 4-phosphate + NADP+ <=> 1-Deoxy-D-xylulose 5-phosphate + NADPH + H+ (R05688, EC 1.1.1.267). Catalysed by 1-deoxy-D-xylulose-5-phosphate reductoisomerase: dxr (ACF3NB_08510).
(3) 2-C-Methyl-D-erythritol 4-phosphate <=> 4-(Cytidine 5'-diphospho)-2-C-methyl-D-erythritol. 2-C-Methyl-D-erythritol 4-phosphate + CTP <=> 4-(Cytidine 5'-diphospho)-2-C-methyl-D-erythritol + Diphosphate (R05633, EC 2.7.7.60). Catalysed by 2-C-methyl-D-erythritol 4-phosphate cytidylyltransferase / 2-C-methyl-D-erythritol 2,4-cyclodiphosphate synthase: ispD (ACF3NB_04295).
(4) 4-(Cytidine 5'-diphospho)-2-C-methyl-D-erythritol <=> 2-Phospho-4-(cytidine 5'-diphospho)-2-C-methyl-D-erythritol. Reaction R05634.
(5) 2-Phospho-4-(cytidine 5'-diphospho)-2-C-methyl-D-erythritol <=> 2-C-Methyl-D-erythritol 2,4-cyclodiphosphate. 2-Phospho-4-(cytidine 5'-diphospho)-2-C-methyl-D-erythritol <=> 2-C-Methyl-D-erythritol 2,4-cyclodiphosphate + CMP (R05637, EC 4.6.1.12). Catalysed by 2-C-methyl-D-erythritol 4-phosphate cytidylyltransferase / 2-C-methyl-D-erythritol 2,4-cyclodiphosphate synthase: ispD.
(6) 2-C-Methyl-D-erythritol 2,4-cyclodiphosphate <=> 1-Hydroxy-2-methyl-2-butenyl 4-diphosphate. 2-C-Methyl-D-erythritol 2,4-cyclodiphosphate + 2 Reduced ferredoxin <=> 1-Hydroxy-2-methyl-2-butenyl 4-diphosphate + H2O + 2 Oxidized ferredoxin (R08689, EC 1.17.7.1). Catalysed by (E)-4-hydroxy-3-methylbut-2-enyl-diphosphate synthase: ispG (ACF3NB_06060). Alternatively: 1-Hydroxy-2-methyl-2-butenyl 4-diphosphate + H2O + Oxidized flavodoxin <=> 2-C-Methyl-D-erythritol 2,4-cyclodiphosphate + Reduced flavodoxin (R10859, EC 1.17.7.3). Catalysed by (E)-4-hydroxy-3-methylbut-2-enyl-diphosphate synthase: ispG.
(7) 1-Hydroxy-2-methyl-2-butenyl 4-diphosphate <=> Isopentenyl diphosphate. Reaction R05884.
(8) Isopentenyl diphosphate <=> Dimethylallyl diphosphate. Reaction R01123.

[Further reactions]
Pyruvate <=> (S)-2-Acetolactate. (S)-2-Acetolactate + CO2 <=> 2 Pyruvate (R00226, EC 2.2.1.6). Catalysed by acetolactate synthase I/III small subunit: ilvN (ACF3NB_00385).
2-Oxobutanoate <=> (S)-2-Aceto-2-hydroxybutanoate. Pyruvate + 2-Oxobutanoate <=> (S)-2-Aceto-2-hydroxybutanoate + CO2 (R08648, EC 2.2.1.6). Catalysed by acetolactate synthase I/III small subunit: ilvN.
3-(Imidazol-4-yl)-2-oxopropyl phosphate <=> L-Histidinol phosphate. L-Histidinol phosphate + 2-Oxoglutarate <=> 3-(Imidazol-4-yl)-2-oxopropyl phosphate + L-Glutamate (R03243, EC 2.6.1.9). Catalysed by histidinol-phosphate aminotransferase: hisC (ACF3NB_07255).
L-Histidinol <=> L-Histidinal. L-Histidinol + NAD+ <=> L-Histidinal + NADH + H+ (R03012, EC 1.1.1.23). Catalysed by histidinol dehydrogenase: hisD (ACF3NB_05540).
L-Histidinal <=> L-Histidine. L-Histidinal + H2O + NAD+ <=> L-Histidine + NADH + H+ (R01163, EC 1.1.1.23). Catalysed by histidinol dehydrogenase: hisD.
Glycine <=> Ammonia. Glycine + Tetrahydrofolate + NAD+ <=> 5,10-Methylenetetrahydrofolate + Ammonia + CO2 + NADH + H+ (R01221, EC 1.4.1.27). Catalysed by glycine cleavage system T protein (aminomethyltransferase): gcvT (ACF3NB_07140).
5-Amino-6-(1-D-ribitylamino)uracil + L-3,4-Dihydroxybutan-2-one 4-phosphate <=> 6,7-Dimethyl-8-(D-ribityl)lumazine. 5-Amino-6-(1-D-ribitylamino)uracil + L-3,4-Dihydroxybutan-2-one 4-phosphate <=> 6,7-Dimethyl-8-(D-ribityl)lumazine + 2 H2O + Orthophosphate (R04457, EC 2.5.1.78). Catalysed by 6,7-dimethyl-8-ribityllumazine synthase: ribE (ACF3NB_02220).
Uroporphyrinogen III <=> Precorrin 2. 2 S-Adenosyl-L-methionine + Uroporphyrinogen III <=> 2 S-Adenosyl-L-homocysteine + Precorrin 2 (R03194, EC 2.1.1.107). Catalysed by uroporphyrinogen III methyltransferase / synthase: cobA.
Anthraniloyl-CoA <=> 2-Methylquinolin-4-ol. Anthraniloyl-CoA + 2 Malonyl-CoA <=> 2-Methylquinolin-4-ol + 3 CO2 + 3 CoA (R12049, EC 2.3.1.-). Catalysed by acyl carrier protein: acpP (ACF3NB_02250).
L-Methionine <=> S-Adenosyl-L-methionine. Orthophosphate + Diphosphate + S-Adenosyl-L-methionine <=> ATP + L-Methionine + H2O (R00177, EC 2.5.1.6). Catalysed by S-adenosylmethionine synthetase: metK (ACF3NB_11690).
3-Dehydroquinate <=> 3-Dehydroshikimate. 3-Dehydroquinate <=> 3-Dehydroshikimate + H2O (R03084, EC 4.2.1.10). Catalysed by 3-dehydroquinate dehydratase II: aroQ (ACF3NB_12560).
Acetyl-CoA + Oxaloacetate <=> Citrate. Citrate + CoA <=> Acetyl-CoA + H2O + Oxaloacetate (R00351, EC 2.3.3.3). Catalysed by citrate (Re)-synthase: ACF3NB_10720.
L-Glutamine <=> Carbamoyl phosphate. 2 ATP + L-Glutamine + HCO3- + H2O <=> 2 ADP + Orthophosphate + L-Glutamate + Carbamoyl phosphate (R00575, EC 6.3.5.5). Catalysed by carbamoyl-phosphate synthase large subunit: carB (ACF3NB_05315); carbamoyl-phosphate synthase small subunit: carA (ACF3NB_05310).
N-(L-Arginino)succinate <=> L-Arginine. N-(L-Arginino)succinate <=> Fumarate + L-Arginine (R01086, EC 4.3.2.1). Catalysed by argininosuccinate lyase: argH (ACF3NB_05325).
L-Aspartate <=> beta-Alanine. L-Aspartate <=> beta-Alanine + CO2 (R00489, EC 4.1.1.15). Catalysed by glutamate decarboxylase: ACF3NB_11005.
(R)-Pantoate + beta-Alanine <=> Pantothenate. ATP + (R)-Pantoate + beta-Alanine <=> AMP + Diphosphate + Pantothenate (R02473, EC 6.3.2.1). Catalysed by pantoate--beta-alanine ligase: panC (ACF3NB_11695).
dTDP-glucose <=> dTDP-4-oxo-6-deoxy-D-glucose. dTDP-glucose <=> dTDP-4-oxo-6-deoxy-D-glucose + H2O (R06513, EC 4.2.1.46). Catalysed by dTDP-glucose 4,6-dehydratase: rfbB (ACF3NB_08380).
Chorismate <=> Prephenate (R01715, EC 5.4.99.5). Catalysed by chorismate mutase / prephenate dehydratase: pheA (ACF3NB_09525).
Prephenate <=> Phenylpyruvate. Prephenate <=> Phenylpyruvate + H2O + CO2 (R01373, EC 4.2.1.51). Catalysed by chorismate mutase / prephenate dehydratase: pheA.
Phenylpyruvate <=> L-Phenylalanine. L-Phenylalanine + 2-Oxoglutarate <=> Phenylpyruvate + L-Glutamate (R00694, EC 2.6.1.9). Catalysed by histidinol-phosphate aminotransferase: hisC.
(2R,3S)-3-Isopropylmalate <=> (2S)-2-Isopropyl-3-oxosuccinate. (2R,3S)-3-Isopropylmalate + NAD+ <=> (2S)-2-Isopropyl-3-oxosuccinate + NADH + H+ (R04426, EC 1.1.1.85). Catalysed by 3-isopropylmalate dehydrogenase: leuB (ACF3NB_08550).
L-Arogenate <=> L-Phenylalanine. L-Arogenate <=> L-Phenylalanine + H2O + CO2 (R00691, EC 4.2.1.51). Catalysed by chorismate mutase / prephenate dehydratase: pheA.
Acetate <=> Acetyl-CoA. ATP + Acetate + CoA <=> AMP + Diphosphate + Acetyl-CoA (R00235, EC 6.2.1.1). Catalysed by acetyl-CoA synthetase: acs (ACF3NB_01415).
Pyruvate <=> Phosphoenolpyruvate. ATP + Pyruvate <=> ADP + Phosphoenolpyruvate (R00200, EC 2.7.1.40). Catalysed by pyruvate kinase: pyk (ACF3NB_05275).
Pyruvate <=> Acetyl-CoA. 2 Reduced ferredoxin + Acetyl-CoA + CO2 + 2 H+ <=> 2 Oxidized ferredoxin + Pyruvate + CoA (R01196, EC 1.2.7.1). Catalysed by pyruvate-ferredoxin/flavodoxin oxidoreductase: nifJ (ACF3NB_09710).
L-Tyrosine <=> 3-(4-Hydroxyphenyl)pyruvate. L-Tyrosine + 2-Oxoglutarate <=> 3-(4-Hydroxyphenyl)pyruvate + L-Glutamate (R00734, EC 2.6.1.9). Catalysed by histidinol-phosphate aminotransferase: hisC.
3-[(1-Carboxyvinyl)oxy]benzoate <=> 6-Amino-6-deoxyfutalosine. S-Adenosyl-L-methionine + 3-[(1-Carboxyvinyl)oxy]benzoate + H2O <=> 6-Amino-6-deoxyfutalosine + L-Methionine + HCO3- (R10667, EC 2.5.1.120). Catalysed by aminodeoxyfutalosine synthase: mqnE (ACF3NB_04115).
Dehypoxanthine futalosine <=> Cyclic dehypoxanthine futalosine. Dehypoxanthine futalosine + S-Adenosyl-L-methionine <=> Cyclic dehypoxanthine futalosine + 5'-Deoxyadenosine + L-Methionine (R08588, EC 1.21.98.1). Catalysed by cyclic dehypoxanthinyl futalosine synthase: mqnC (ACF3NB_04110).
Cyclic dehypoxanthine futalosine <=> 1,4-Dihydroxy-6-naphthoate. Cyclic dehypoxanthine futalosine <=> 1,4-Dihydroxy-6-naphthoate + Glycerone (R08589, EC 4.1.99.29). Catalysed by 5,8-dihydroxy-2-naphthoate synthase: ACF3NB_04120.
Futalosine <=> Dehypoxanthine futalosine. Futalosine + H2O <=> Dehypoxanthine futalosine + Hypoxanthine (R08587, EC 3.2.2.26). Catalysed by futalosine hydrolase: mqnB (ACF3NB_00345).
L-Glutamate <=> L-Glutamyl 5-phosphate. ATP + L-Glutamate <=> ADP + L-Glutamyl 5-phosphate (R00239, EC 2.7.2.11). Catalysed by glutamate 5-kinase: proB (ACF3NB_11890).
N-Acetyl-L-glutamate <=> N-Acetyl-L-glutamate 5-phosphate. ATP + N-Acetyl-L-glutamate <=> ADP + N-Acetyl-L-glutamate 5-phosphate (R02649, EC 2.7.2.8). Catalysed by acetylglutamate kinase: argB (ACF3NB_10290).
L-Serine <=> Pyruvate. L-Serine <=> Pyruvate + Ammonia (R00220, EC 4.3.1.19). Catalysed by threonine dehydratase: ilvA (ACF3NB_01345).
Ammonia <=> L-Glutamine. L-Glutamine + H2O <=> L-Glutamate + Ammonia (R00256, EC 3.5.1.2, 6.3.5.5). Catalysed by glutaminase: glsA (ACF3NB_10990); carbamoyl-phosphate synthase large subunit: carB; carbamoyl-phosphate synthase small subunit: carA.
ATP + Glycerol <=> ADP + sn-Glycerol 3-phosphate (R00847, EC 2.7.1.30). Catalysed by glycerol kinase: glpK (ACF3NB_03680).
ADP <=> ATP. ATP + NDP <=> ADP + Nucleoside triphosphate (R00331, EC 2.7.4.6). Catalysed by nucleoside-diphosphate kinase: ndk (ACF3NB_06590).
N-Acetyl-L-glutamate 5-semialdehyde <=> N-Acetyl-L-glutamate 5-phosphate. N-Acetyl-L-glutamate 5-semialdehyde + Orthophosphate + NADP+ <=> N-Acetyl-L-glutamate 5-phosphate + NADPH + H+ (R03443, EC 1.2.1.38). Catalysed by N-acetyl-gamma-glutamyl-phosphate reductase: argC (ACF3NB_07055).
sn-Glycerol 3-phosphate <=> Glycerone phosphate. sn-Glycerol 3-phosphate + FAD <=> Glycerone phosphate + FADH2 (R00848, EC 1.1.5.3). Catalysed by glycerol-3-phosphate dehydrogenase: glpA (ACF3NB_02800).
D-Glyceraldehyde 3-phosphate <=> Glycerone phosphate (R01015, EC 5.3.1.1). Catalysed by triosephosphate isomerase (TIM): tpiA (ACF3NB_04905).
D-Glyceraldehyde 3-phosphate <=> 3-Phospho-D-glyceroyl phosphate. D-Glyceraldehyde 3-phosphate + Orthophosphate + NAD+ <=> 3-Phospho-D-glyceroyl phosphate + NADH + H+ (R01061, EC 1.2.1.12). Catalysed by glyceraldehyde 3-phosphate dehydrogenase (phosphorylating): gap (ACF3NB_10450), gap (ACF3NB_10570).
D-Fructose 6-phosphate <=> D-Fructose 1,6-bisphosphate. D-Fructose 1,6-bisphosphate + H2O <=> D-Fructose 6-phosphate + Orthophosphate (R00762, EC 3.1.3.11). Catalysed by fructose-1,6-bisphosphatase II: glpX (ACF3NB_07290).
2-Amino-3,7-dideoxy-D-threo-hept-6-ulosonic acid <=> 3-Dehydroquinate. 2-Amino-3,7-dideoxy-D-threo-hept-6-ulosonic acid + H2O + NAD+ <=> 3-Dehydroquinate + Ammonia + NADH + H+ (R08569, EC 1.4.1.24). Catalysed by 3-dehydroquinate synthase II: ACF3NB_09520.
meso-2,6-Diaminoheptanedioate <=> L-2-Amino-6-oxoheptanedioate. meso-2,6-Diaminoheptanedioate + NADP+ + H2O <=> L-2-Amino-6-oxoheptanedioate + Ammonia + NADPH + H+ (R02755, EC 1.4.1.16). Catalysed by diaminopimelate dehydrogenase: ACF3NB_05190.
Isocitrate <=> Oxalosuccinate. Isocitrate + NADP+ <=> Oxalosuccinate + NADPH + H+ (R01899, EC 1.1.1.42). Catalysed by isocitrate dehydrogenase: icd (ACF3NB_10725).
Oxalosuccinate <=> 2-Oxoglutarate. Oxalosuccinate <=> 2-Oxoglutarate + CO2 (R00268, EC 1.1.1.42). Catalysed by isocitrate dehydrogenase: icd.
D-Glucose 1-phosphate <=> alpha-D-Glucose 6-phosphate (R00959, EC 5.4.2.2). Catalysed by phosphoglucomutase: pgm (ACF3NB_04745).
D-Glucono-1,5-lactone 6-phosphate <=> 6-Phospho-D-gluconate. D-Glucono-1,5-lactone 6-phosphate + H2O <=> 6-Phospho-D-gluconate (R02035, EC 3.1.1.31). Catalysed by 6-phosphogluconolactonase: pgl (ACF3NB_05140).
D-Glucose 1-phosphate <=> D-Glucose 6-phosphate (R08639, EC 5.4.2.2). Catalysed by phosphoglucomutase: pgm.
Starch <=> D-Glucose 1-phosphate. Starch + Orthophosphate <=> Amylose + D-Glucose 1-phosphate (R02111, EC 2.4.1.1). Catalysed by glycogen phosphorylase/synthase: glgP (ACF3NB_08750).
Starch <=> Maltose + Dextrin. Starch <=> Dextrin + Maltose (R02112, EC 3.2.1.1). Catalysed by alpha-amylase: ACF3NB_08745.
Maltodextrin <=> Maltose. Maltodextrin + H2O <=> Maltose (R11262, EC 3.2.1.1). Catalysed by alpha-amylase: ACF3NB_08745.
L-Threonine <=> 2-Oxobutanoate. L-Threonine <=> 2-Oxobutanoate + Ammonia (R00996, EC 4.3.1.19). Catalysed by threonine dehydratase: ilvA.
Xanthosine 5'-phosphate <=> Xanthine. Xanthosine 5'-phosphate + Diphosphate <=> Xanthine + 5-Phospho-alpha-D-ribose 1-diphosphate (R02142, EC 2.4.2.8). Catalysed by hypoxanthine phosphoribosyltransferase: hpt (ACF3NB_03205).
Xanthosine 5'-phosphate <=> Xanthosine. Xanthosine 5'-phosphate + H2O <=> Xanthosine + Orthophosphate (R02719, EC 3.1.3.5). Catalysed by 5'/3'-nucleotidase: surE (ACF3NB_10580).
Sulfate <=> Adenylyl sulfate. ATP + Sulfate <=> Diphosphate + Adenylyl sulfate (R00529, EC 2.7.7.4). Catalysed by sulfate adenylyltransferase: sat (ACF3NB_08825).
L-Asparagine <=> L-Aspartate. ATP + L-Aspartate + L-Glutamine + H2O <=> AMP + Diphosphate + L-Asparagine + L-Glutamate (R00578, EC 6.3.5.4). Catalysed by asparagine synthase (glutamine-hydrolysing): asnB (ACF3NB_12765).
5-Phosphoribosylamine <=> 5-Phospho-alpha-D-ribose 1-diphosphate. 5-Phosphoribosylamine + Diphosphate + L-Glutamate <=> L-Glutamine + 5-Phospho-alpha-D-ribose 1-diphosphate + H2O (R01072, EC 2.4.2.14). Catalysed by amidophosphoribosyltransferase: purF (ACF3NB_11195).
5-Phosphoribosylamine <=> 5'-Phosphoribosylglycinamide. ATP + 5-Phosphoribosylamine + Glycine <=> ADP + Orthophosphate + 5'-Phosphoribosylglycinamide (R04144, EC 6.3.4.13). Catalysed by phosphoribosylamine---glycine ligase: purD (ACF3NB_11515).
2-(Formamido)-N1-(5'-phosphoribosyl)acetamidine <=> Aminoimidazole ribotide. ATP + 2-(Formamido)-N1-(5'-phosphoribosyl)acetamidine <=> ADP + Orthophosphate + Aminoimidazole ribotide (R04208, EC 6.3.3.1). Catalysed by phosphoribosylformylglycinamidine cyclo-ligase: purM (ACF3NB_00965).
1-(5'-Phosphoribosyl)-5-amino-4-(N-succinocarboxamide)-imidazole <=> 1-(5'-Phosphoribosyl)-5-amino-4-imidazolecarboxamide. 1-(5'-Phosphoribosyl)-5-amino-4-(N-succinocarboxamide)-imidazole <=> Fumarate + 1-(5'-Phosphoribosyl)-5-amino-4-imidazolecarboxamide (R04559, EC 4.3.2.2). Catalysed by adenylosuccinate lyase: purB (ACF3NB_10755).
Butanoyl-CoA <=> Crotonoyl-CoA. Butanoyl-CoA + NADP+ <=> Crotonoyl-CoA + NADPH + H+ (R09738, EC 1.3.1.86). Catalysed by crotonyl-CoA reductase: ccrA (ACF3NB_03760).
UDP-glucose <=> Amylose. UDP-glucose + Amylose <=> UDP + Amylose (R00292, EC 2.4.1.11). Catalysed by glycogen phosphorylase/synthase: glgP.

[Modules complete in this genome]
Lysine biosynthesis, DAP aminotransferase pathway, aspartate => lysine (M00527)
Cysteine biosynthesis, serine => cysteine (M00021)
Heme biosynthesis, archaea, siroheme => heme (M00847)
